657317.3 (emmamglass/PATHGENN): Riboflavin metabolism
Organism: Agathobacter rectalis M104/1
10 reactions and 11 genes.
The model file names no subsystems; reactions are grouped by the subsystem or pathway that their identifiers have in BiGG, VMH, KEGG or MetaCyc, so a group may be only a fragment of its pathway.
Identifiers like vvm:VVMO6_02987 are KEGG genes, often of other species, which seem to stand in for this genome's matching genes.

1. GTP 7,8-8,9-dihydrolase (diphosphate-forming) (rxn32287_c), EC 3.5.4.25
   3 H2O + GTP => Formate + 2,5-Diamino-6-(5'-phosphoribosylamino)-4-pyrimidineone + PPi + 3 H+  (cytosol)
   Genes: vvm:VVMO6_02987 or era:ERE_13210

2. 2,5-Diamino-6-hydroxy-4-(5-phosphoribosylamino)-pyrimidine 2-aminohydrolase (rxn32932_c), EC 3.5.4.26
   H2O + H+ + 2,5-Diamino-6-(5'-phosphoribosylamino)-4-pyrimidineone => 5-Amino-6--5-phosphoribosylaminouracil + NH3  (cytosol)
   Genes: era:ERE_13230

3. 5-Amino-6-(5-Phosphoribitylamino)Uracil:Nadp+ 1'-Oxidoreductase (rxn33143_c), EC 1.1.1.193
   NADP + 5-Amino-6--5-phosphoribitylaminouracil <=> NADPH + H+ + 5-Amino-6--5-phosphoribosylaminouracil  (cytosol)
   Genes: era:ERE_13230

4. 5-amino-6-(5-phosphoribitylamino)uracil phosphatase (rxn31834_c), EC 3.1.3.-, 3.1.3.104
   5-Amino-6--5-phosphoribitylaminouracil + H2O => Phosphate + 4--1-D-Ribitylamino-5-aminouracil  (cytosol)
   Genes: bso:BSNT_06749 or str:Sterm_0393 or erm:EYR00_04730 or bht:DIC78_04025

5. 5-amino-6-(D-ribitylamino)uracil butanedionetransferase (rxn32021_c), EC 2.5.1.78
   4--1-D-Ribitylamino-5-aminouracil + 3-4-dihydroxy-2-butanone4-phosphate => 6-7-Dimethyl-8--1-D-ribityllumazine + 2 H2O + Phosphate + H+  (cytosol)
   Genes: era:ERE_13200

6. 6,7-Dimethyl-8-(1-D-ribityl)lumazine:6,7-dimethyl-8-(1-D-ribityl) (rxn32591_c), EC 2.5.1.9
   H+ + 2 6-7-Dimethyl-8--1-D-ribityllumazine => Riboflavin + 4--1-D-Ribitylamino-5-aminouracil  (cytosol)
   Genes: era:ERE_13220

7. ATP:riboflavin 5'-phosphotransferase (rxn32424_c), EC 2.7.1.26
   Riboflavin + ATP <=> ADP + FMN  (cytosol)
   Genes: era:ERE_29510 or sbr:SY1_23010

8. ATP:FMN adenylyltransferase (rxn33129_c), EC 2.7.7.2
   ATP + FMN => PPi + FAD  (cytosol)
   Genes: era:ERE_29510 or sbr:SY1_23010

9. Fmn Hydrolase (rxn38689_c), EC 3.1.3.-, 3.1.3.102, 3.1.3.2
   H2O + FMN => Phosphate + H+ + Riboflavin  (cytosol)
   Genes: str:Sterm_0393 or erm:EYR00_04730

10. 3,4-Dihydroxy-2-butanone 4-phosphate synthase (rxn32814_c), EC 4.1.99.12
   D-Ribulose5-phosphate => Formate + H+ + 3-4-dihydroxy-2-butanone4-phosphate  (cytosol)
   Genes: era:ERE_13210